One subsystem of iCN718 strain model 696749.3, a genome-scale metabolic model of Acinetobacter baumannii strain 696749.3: 10 reactions and 7 genes.

1. 1-deoxy-D-xylulose 5-phosphate synthase, EC 2.2.1.7
   Glyceraldehyde 3-phosphate + H+ + Pyruvate => CO2 + 1-deoxy-D-xylulose 5-phosphate  (cytosol)
   Genes: ABAYE0381

2. 1-deoxy-D-xylulose reductoisomerase, EC 1.1.1.267
   1-deoxy-D-xylulose 5-phosphate + H+ + NADPH => 2-C-methyl-D-erythritol 4-phosphate + NADP+  (cytosol)
   Genes: ABAYE1581

3. 2-C-methyl-D-erythritol 4-phosphate cytidylyltransferase, EC 2.7.7.60
   2-C-methyl-D-erythritol 4-phosphate + CTP C9H12N3O14P3 + H+ => 4-(cytidine 5'-diphospho)-2-C-methyl-D-erythritol + Diphosphate  (cytosol)
   Genes: ABAYE1672

4. 2-C-methyl-D-erythritol 2,4-cyclodiphosphate synthase, EC 4.6.1.12
   2-phospho-4-(cytidine 5'-diphospho)-2-C-methyl-D-erythritol => 2-C-methyl-D-erythritol 2,4-cyclodiphosphate + CMP C9H12N3O8P  (cytosol)
   Genes: ABAYE1569

5. 2C-methyl-D-erythritol 2,4 cyclodiphosphate dehydratase
   2-C-methyl-D-erythritol 2,4-cyclodiphosphate + NADH => 1-hydroxy-2-methyl-2-(E)-butenyl 4-diphosphate + H2O + NAD+  (cytosol)
   Genes: ABAYE3263

6. 1-hydroxy-2-methyl-2-(E)-butenyl 4-diphosphate reductase (ipdp), EC 1.17.1.2
   1-hydroxy-2-methyl-2-(E)-butenyl 4-diphosphate + H+ + NADH => H2O + Isopentenyl diphosphate + NAD+  (cytosol)
   Genes: ABAYE0313

7. Dimethylallyltranstransferase, EC 2.5.1.1
   Dimethylallyl diphosphate + Isopentenyl diphosphate => Geranyl diphosphate + Diphosphate  (cytosol)
   Genes: ABAYE0722

8. Geranyltranstransferase, EC 2.5.1.10
   Geranyl diphosphate + Isopentenyl diphosphate => Farnesyl diphosphate + Diphosphate  (cytosol)
   Genes: ABAYE0722

9. Geranylgeranyltranstransferase, EC 2.5.1.81
   Geranylgeranyl diphosphate C20H33O7P2 + Isopentenyl diphosphate => All trans Pentaprenyl diphosphate C25H41O7P2 + Diphosphate  (cytosol)

10. Trans-hexaprenyltranstransferase, EC 2.5.1.-
   All trans Hexaprenyl diphosphate C30H49O7P2 + Isopentenyl diphosphate => All-trans-Heptaprenyl diphosphate + Diphosphate  (cytosol)

Subsystem: Biosynthesis of steroids